A KEGG organism pathway
Organism: Helcobacillus massiliensis (Prokaryotes > Bacteria > Actinomycetota > Helcobacillus)
The steps and any description are KEGG's general ones. This genome's genes are matched to them by orthology.
Only part of this genome's gene assignments is listed here.

Reaction sequence 1
1) D-Fructose 6-phosphate => D-Glucosamine 6-phosphate. L-Glutamine + D-Fructose 6-phosphate <=> L-Glutamate + D-Glucosamine 6-phosphate (R00768, EC 2.6.1.16). Catalysed by glutamine---fructose-6-phosphate transaminase (isomerizing): glmS (R3I40_07240).
2) D-Glucosamine 6-phosphate => alpha-D-Glucosamine 1-phosphate. alpha-D-Glucosamine 1-phosphate <=> D-Glucosamine 6-phosphate (R02060, EC 5.4.2.10). Catalysed by phosphoglucosamine mutase: glmM (R3I40_07255).
3) alpha-D-Glucosamine 1-phosphate => N-Acetyl-alpha-D-glucosamine 1-phosphate. Acetyl-CoA + alpha-D-Glucosamine 1-phosphate <=> CoA + N-Acetyl-alpha-D-glucosamine 1-phosphate (R05332, EC 2.3.1.157). Catalysed by bifunctional UDP-N-acetylglucosamine pyrophosphorylase / glucosamine-1-phosphate N-acetyltransferase: glmU (R3I40_05985).
4) N-Acetyl-alpha-D-glucosamine 1-phosphate => UDP-N-acetyl-alpha-D-glucosamine. UTP + N-Acetyl-alpha-D-glucosamine 1-phosphate <=> Diphosphate + UDP-N-acetyl-alpha-D-glucosamine (R00416, EC 2.7.7.23). Catalysed by bifunctional UDP-N-acetylglucosamine pyrophosphorylase / glucosamine-1-phosphate N-acetyltransferase: glmU.
5) UDP-N-acetyl-alpha-D-glucosamine => UDP-N-acetyl-3-(1-carboxyvinyl)-D-glucosamine. Phosphoenolpyruvate + UDP-N-acetyl-alpha-D-glucosamine <=> UDP-N-acetyl-3-(1-carboxyvinyl)-D-glucosamine + Orthophosphate (R00660, EC 2.5.1.7). Catalysed by UDP-N-acetylglucosamine 1-carboxyvinyltransferase: murA (R3I40_03550).
6) UDP-N-acetyl-3-(1-carboxyvinyl)-D-glucosamine => UDP-N-acetylmuramate. UDP-N-acetylmuramate + NAD+ <=> UDP-N-acetyl-3-(1-carboxyvinyl)-D-glucosamine + NADH + H+ (R03191, EC 1.3.1.98). Catalysed by UDP-N-acetylmuramate dehydrogenase: R3I40_02280. Alternatively: UDP-N-acetylmuramate + NADP+ <=> UDP-N-acetyl-3-(1-carboxyvinyl)-D-glucosamine + NADPH + H+ (R03192, EC 1.3.1.98). Catalysed by UDP-N-acetylmuramate dehydrogenase: R3I40_02280.

Reaction sequence 2
1) D-Glucose 1-phosphate => dTDP-glucose. dTTP + D-Glucose 1-phosphate <=> Diphosphate + dTDP-glucose (R02328, EC 2.7.7.24). Catalysed by glucose-1-phosphate thymidylyltransferase: rfbA (R3I40_08940).
2) dTDP-glucose => dTDP-4-oxo-6-deoxy-D-glucose. dTDP-glucose <=> dTDP-4-oxo-6-deoxy-D-glucose + H2O (R06513, EC 4.2.1.46). Catalysed by dTDP-glucose 4,6-dehydratase: rfbB (R3I40_08935).
3) dTDP-4-oxo-6-deoxy-D-glucose <=> dTDP-4-dehydro-beta-L-rhamnose (R06514, EC 5.1.3.13). Catalysed by dTDP-4-dehydrorhamnose 3,5-epimerase/reductase: R3I40_08930.
4) dTDP-4-dehydro-beta-L-rhamnose => dTDP-L-rhamnose. dTDP-L-rhamnose + NADP+ <=> dTDP-4-dehydro-beta-L-rhamnose + NADPH + H+ (R02777, EC 1.1.1.133). Catalysed by dTDP-4-dehydrorhamnose 3,5-epimerase/reductase: R3I40_08930.

Reaction sequence 3
1) alpha-D-Glucose => alpha-D-Glucose 6-phosphate. Polyphosphate + alpha-D-Glucose <=> Polyphosphate + alpha-D-Glucose 6-phosphate (R02189, EC 2.7.1.63). Catalysed by polyphosphate glucokinase: R3I40_05315.
2) alpha-D-Glucose 6-phosphate => D-Glucose 1-phosphate. D-Glucose 1-phosphate <=> alpha-D-Glucose 6-phosphate (R00959, EC 5.4.2.2). Catalysed by phosphoglucomutase: pgm (R3I40_08750).
3) D-Glucose 1-phosphate => UDP-glucose. UTP + D-Glucose 1-phosphate <=> Diphosphate + UDP-glucose (R00289, EC 2.7.7.9). Catalysed by UTP--glucose-1-phosphate uridylyltransferase: R3I40_05640.

Reaction sequence 4
1) D-Fructose 6-phosphate <=> D-Mannose 6-phosphate. D-Mannose 6-phosphate <=> D-Fructose 6-phosphate (R00772, EC 5.3.1.8). Catalysed by mannose-6-phosphate isomerase: manA (R3I40_11055).
2) D-Mannose 6-phosphate <=> D-Mannose 1-phosphate (R01818, EC 5.4.2.8). Catalysed by phosphomannomutase: R3I40_02380, R3I40_02605.
3) D-Mannose 1-phosphate => GDP-mannose. GTP + D-Mannose 1-phosphate <=> Diphosphate + GDP-mannose (R00885, EC 2.7.7.13). Catalysed by mannose-1-phosphate guanylyltransferase: R3I40_02330.

Reaction sequence 5
1) UDP-glucose <=> UDP-alpha-D-galactose (R00291, EC 5.1.3.2). Catalysed by UDP-glucose 4-epimerase: galE (R3I40_01080).
2) UDP-alpha-D-galactose <=> UDP-alpha-D-galactofuranose (R00505, EC 5.4.99.9). Catalysed by UDP-galactopyranose mutase: glf (R3I40_02550).

Further reactions
- UDP-2-acetamido-3-amino-2,3-dideoxy-alpha-D-glucuronate => UDP-2,3-diacetamido-2,3-dideoxy-alpha-D-glucuronate. Acetyl-CoA + UDP-2-acetamido-3-amino-2,3-dideoxy-alpha-D-glucuronate <=> CoA + UDP-2,3-diacetamido-2,3-dideoxy-alpha-D-glucuronate (R10100, EC 2.3.1.201). Catalysed by UDP-2-acetamido-3-amino-2,3-dideoxy-glucuronate N-acetyltransferase: R3I40_02445.
- 1,6-Anhydro-N-acetyl-beta-muramate => N-Acetylmuramic acid 6-phosphate. ATP + 1,6-Anhydro-N-acetyl-beta-muramate + H2O <=> ADP + N-Acetylmuramic acid 6-phosphate (R12755, EC 2.7.1.170). Catalysed by anhydro-N-acetylmuramic acid kinase: R3I40_10945.
- UDP-glucose => UDP-glucuronate. UDP-glucose + H2O + 2 NAD+ <=> UDP-glucuronate + 2 NADH + 2 H+ (R00286, EC 1.1.1.22). Catalysed by UDPglucose 6-dehydrogenase: R3I40_00425.
- alpha-D-Galactose => alpha-D-Galactose 1-phosphate. ATP + alpha-D-Galactose <=> ADP + alpha-D-Galactose 1-phosphate (R01092, EC 2.7.1.6). Catalysed by galactokinase: galK (R3I40_07710).
- UDP-N-acetyl-alpha-D-glucosamine <=> UDP-N-acetyl-D-mannosamine (R00420, EC 5.1.3.14). Catalysed by UDP-N-acetylglucosamine 2-epimerase (non-hydrolysing): wecB (R3I40_02505).
- alpha-D-Glucose 6-phosphate <=> D-Fructose 6-phosphate (R13199, EC 5.3.1.9). Catalysed by glucose-6-phosphate isomerase: pgi (R3I40_06875).
- UDP-glucose => UDP-6-sulfoquinovose. UDP-glucose + Sulfite <=> UDP-6-sulfoquinovose + H2O (R05775, EC 3.13.1.1). Catalysed by UDP-sulfoquinovose synthase: R3I40_00005.
- UDP-L-arabinose <=> UDP-L-arabinofuranose (R09009, EC 5.4.99.9). Catalysed by UDP-galactopyranose mutase: glf.
- D-Fructose => D-Fructose 6-phosphate. ATP + D-Fructose <=> ADP + D-Fructose 6-phosphate (R00760, EC 2.7.1.4). Catalysed by fructokinase: R3I40_07150.

Name of this pathway: Biosynthesis of nucleotide sugars - Helcobacillus massiliensis
KEGG pathway hmm01250
Class: Pathway map

Modules complete in this genome
- UDP-Glc biosynthesis, Glc => UDP-Glc (M00549)
- dTDP-L-Rha biosynthesis, Glc-1P => dTDP-L-Rha (M00793)
- UDP-GlcNAc biosynthesis, prokaryotes, Fru-6P => UDP-GlcNAc (M00909)
- UDP-MurNAc biosynthesis, Fru-6P => UDP-MurNAc (M00995)
- UDP-Galf biosynthesis, UDP-Glc => UDP-Galf (M01004)
- GDP-Man biosynthesis, Fru-6P => GDP-Man (M01000)
